KBase model GCF_000007805.1: Citric Acid Cycle
Organism: Pseudomonas syringae pv. tomato str. DC3000
3 reactions and 5 genes.
The model file names no subsystems; reactions are grouped by the subsystem or pathway that their identifiers have in BiGG, VMH, KEGG or MetaCyc, so a group may be only a fragment of its pathway.

- Fumarate + 2-Demethylmenaquinol 8 <=> Succinate + 2-Demethylmenaquinone 8 in the cytosol. fumarate reductase (EC 1.3.99.1), encoded by sdhA or (sdhC and sdhD) or (sdhA and PSPTO_RS11420).
- Fumarate + Menaquinol 8 <=> Succinate + Menaquinone 8 in the cytosol. fumarate reductase (EC 1.3.99.1), encoded by sdhA or (sdhC and sdhD) or (sdhA and PSPTO_RS11420).
- L-Malate + Menaquinone 8 => Oxaloacetate + Menaquinol 8 in the cytosol. Malate dehydrogenase (menaquinone 8 as acceptor) (EC 1.1.99.16), encoded by mqo.

Genes: sdhA, sdhC, sdhD, PSPTO_RS11420, mqo